Tyrosine metabolism in Acidianus hospitalis (strain W1)
Subsystem of Path2Models BMID000000141911, a genome-scale metabolic model of Acidianus hospitalis (strain W1). It holds 3 reactions and 3 genes.
The model assigns no subsystems; reactions are grouped by the KEGG pathway of their KEGG reaction, so a group may be only a fragment of its pathway. Arrows are two-way because the pipeline did not curate directions.

1. L-tyrosine:2-oxoglutarate aminotransferase, EC 2.6.1.1, 2.6.1.5, 2.6.1.57, 2.6.1.9
   2-oxoglutarate + L-tyrosine zwitterion ⇌ 3-(4-hydroxyphenyl)pyruvate + L-glutamate  (intracellular)
   Genes: AHOS_RS06975 [Ahos_1347] or AHOS_RS05065 [Ahos_0981] or hisC [Ahos_1151]

2. L-Tyrosine:oxygen oxidoreductase (deaminating), EC 1.4.3.2
   H(+) + H2O + dioxygen + L-tyrosine zwitterion ⇌ H(+) + NH4(+) + 3-(4-hydroxyphenyl)pyruvate + hydrogen peroxide  (intracellular)
   Genes: AHOS_RS05065 [Ahos_0981] or hisC [Ahos_1151] or AHOS_RS06975 [Ahos_1347]

3. L-tyrosine:pyruvate aminotransferase, EC 2.6.1.58
   pyruvate + L-tyrosine zwitterion ⇌ 3-(4-hydroxyphenyl)pyruvate + L-alanine zwitterion  (intracellular)
   Genes: AHOS_RS05065 [Ahos_0981] or hisC [Ahos_1151] or AHOS_RS06975 [Ahos_1347]